# Biosynthesis of cofactors - Solanum verrucosum
KEGG pathway sver01240
Organism: Solanum verrucosum (Eukaryotes > Plants > Eudicots > Nightshade family)
Derived from the reference map by orthology, which does not show that the pathway is active here.
Only part of this genome's gene assignments is listed here.
Class: Pathway map

Phylloquinone biosynthesis, chorismate (+ phytyl-PP) => phylloquinol (module M00932, complete in this genome):
1) Chorismate <=> Isochorismate (R01717, EC 5.4.4.2). Catalysed by isochorismate synthase / 2-succinyl-5-enolpyruvyl-6-hydroxy-3-cyclohexene-1-carboxylate synthase / 2-succinyl-6-hydroxy-2,4-cyclohexadiene-1-carboxylate synthase / o-succinylbenzoate synthase: 125828089.
2) Isochorismate => 2-Succinyl-5-enolpyruvyl-6-hydroxy-3-cyclohexene-1-carboxylate. Isochorismate + 2-Oxoglutarate <=> 2-Succinyl-5-enolpyruvyl-6-hydroxy-3-cyclohexene-1-carboxylate + CO2 (R08165, EC 2.2.1.9). Catalysed by isochorismate synthase / 2-succinyl-5-enolpyruvyl-6-hydroxy-3-cyclohexene-1-carboxylate synthase / 2-succinyl-6-hydroxy-2,4-cyclohexadiene-1-carboxylate synthase / o-succinylbenzoate synthase: 125828089.
3) 2-Succinyl-5-enolpyruvyl-6-hydroxy-3-cyclohexene-1-carboxylate => (1R,6R)-6-Hydroxy-2-succinylcyclohexa-2,4-diene-1-carboxylate. 2-Succinyl-5-enolpyruvyl-6-hydroxy-3-cyclohexene-1-carboxylate <=> (1R,6R)-6-Hydroxy-2-succinylcyclohexa-2,4-diene-1-carboxylate + Pyruvate (R08166, EC 4.2.99.20). Catalysed by isochorismate synthase / 2-succinyl-5-enolpyruvyl-6-hydroxy-3-cyclohexene-1-carboxylate synthase / 2-succinyl-6-hydroxy-2,4-cyclohexadiene-1-carboxylate synthase / o-succinylbenzoate synthase: 125828089.
4) (1R,6R)-6-Hydroxy-2-succinylcyclohexa-2,4-diene-1-carboxylate => 2-Succinylbenzoate. 2-Succinylbenzoate + H2O <=> (1R,6R)-6-Hydroxy-2-succinylcyclohexa-2,4-diene-1-carboxylate (R04031, EC 4.2.1.113). Catalysed by isochorismate synthase / 2-succinyl-5-enolpyruvyl-6-hydroxy-3-cyclohexene-1-carboxylate synthase / 2-succinyl-6-hydroxy-2,4-cyclohexadiene-1-carboxylate synthase / o-succinylbenzoate synthase: 125828089.
5) 2-Succinylbenzoate => 2-Succinylbenzoyl-CoA. ATP + 2-Succinylbenzoate + CoA <=> AMP + Diphosphate + 2-Succinylbenzoyl-CoA (R04030, EC 6.2.1.26). Catalysed by o-succinylbenzoate---CoA ligase: 125836544.
6) 2-Succinylbenzoyl-CoA => 1,4-Dihydroxy-2-naphthoyl-CoA. Reaction R07263.
7) 1,4-Dihydroxy-2-naphthoyl-CoA => 1,4-Dihydroxy-2-naphthoate. Reaction R07262.
8) 1,4-Dihydroxy-2-naphthoate => 2-Carboxy-1,4-naphthoquinone. Reaction R12254.
9) 2-Carboxy-1,4-naphthoquinone + Phytyl diphosphate => 2-Phytyl-1,4-naphthoquinone. Phytyl diphosphate + 2-Carboxy-1,4-naphthoquinone <=> 2-Phytyl-1,4-naphthoquinone + Diphosphate + CO2 (R12255, EC 2.5.1.130). Catalysed by 2-carboxy-1,4-naphthoquinone phytyltransferase: 125816110.
10) 2-Phytyl-1,4-naphthoquinone => Demethylphylloquinol. 2-Phytyl-1,4-naphthoquinone + NADPH + H+ <=> Demethylphylloquinol + NADP+ (R11061, EC 1.6.5.12). Catalysed by demethylphylloquinone reductase: 125810406.
11) Demethylphylloquinol => Phylloquinol. Demethylphylloquinol + S-Adenosyl-L-methionine <=> Phylloquinol + S-Adenosyl-L-homocysteine (R04994, EC 2.1.1.329). Catalysed by demethylphylloquinol methyltransferase: 125823505.

Molybdenum cofactor biosynthesis, GTP => molybdenum cofactor (module M00880, complete in this genome):
1) GTP => (8S)-3',8-Cyclo-7,8-dihydroguanosine 5'-triphosphate. GTP + S-Adenosyl-L-methionine + Reduced acceptor <=> (8S)-3',8-Cyclo-7,8-dihydroguanosine 5'-triphosphate + 5'-Deoxyadenosine + L-Methionine + Acceptor (R09394, EC 4.1.99.22). Catalysed by GTP 3',8-cyclase: 125833726.
2) (8S)-3',8-Cyclo-7,8-dihydroguanosine 5'-triphosphate => Precursor Z. (8S)-3',8-Cyclo-7,8-dihydroguanosine 5'-triphosphate + H2O <=> Precursor Z + Diphosphate (R11372, EC 4.6.1.17). Catalysed by cyclic pyranopterin monophosphate synthase: 125831721.
3) Precursor Z => Molybdopterin. Precursor Z + 2 Thiocarboxy-[sulfur-carrier protein] <=> Molybdopterin + 2 Sulfur-carrier protein (R09395, EC 2.8.1.12). Catalysed by molybdopterin synthase catalytic subunit: 125807853.
4) Molybdopterin => Adenylated molybdopterin. ATP + Molybdopterin <=> Diphosphate + Adenylated molybdopterin (R09726, EC 2.7.7.75). Catalysed by gephyrin: 125812559.
5) Adenylated molybdopterin => Molybdoenzyme molybdenum cofactor. Adenylated molybdopterin + Molybdate <=> Molybdoenzyme molybdenum cofactor + AMP + H2O (R09735, EC 2.10.1.1). Catalysed by gephyrin: 125812559.

Adenine ribonucleotide biosynthesis, IMP => ADP,ATP (module M00049, complete in this genome):
1) IMP => N6-(1,2-Dicarboxyethyl)-AMP. Reaction R01135.
2) N6-(1,2-Dicarboxyethyl)-AMP => AMP. N6-(1,2-Dicarboxyethyl)-AMP <=> Fumarate + AMP (R01083, EC 4.3.2.2). Catalysed by adenylosuccinate lyase: 125824493.
3) AMP => ADP. ATP + AMP <=> 2 ADP (R00127, EC 2.7.4.3). Catalysed by adenylate kinase: 125832974.
4) ADP => ATP. Reaction R00331.

Glutathione biosynthesis, glutamate => glutathione (module M00118, complete in this genome):
1) L-Glutamate => gamma-L-Glutamyl-L-cysteine. ATP + L-Glutamate + L-Cysteine <=> ADP + Orthophosphate + gamma-L-Glutamyl-L-cysteine (R00894, EC 6.3.2.2). Catalysed by glutamate---cysteine ligase: 125826801.
2) gamma-L-Glutamyl-L-cysteine => Glutathione. ATP + gamma-L-Glutamyl-L-cysteine + Glycine <=> ADP + Orthophosphate + Glutathione (R00497, EC 6.3.2.3). Catalysed by glutathione synthase: 125815622.

Tetrahydrofolate biosynthesis, mediated by ribA and trpF, GTP => THF (module M00840, partly present):
1) GTP => 2,5-Diamino-6-(5-phospho-D-ribosylamino)pyrimidin-4(3H)-one. GTP + 4 H2O <=> Formate + 2,5-Diamino-6-(5-phospho-D-ribosylamino)pyrimidin-4(3H)-one + 2 Orthophosphate (R00425, EC 3.5.4.25). Catalysed by 3,4-dihydroxy 2-butanone 4-phosphate synthase / GTP cyclohydrolase II: 125837178.
2) 2,5-Diamino-6-(5-phospho-D-ribosylamino)pyrimidin-4(3H)-one => Dihydroneopterin phosphate. Reaction R11072.
3) Dihydroneopterin phosphate => 7,8-Dihydroneopterin. Reaction R04621.
4) 7,8-Dihydroneopterin => 6-(Hydroxymethyl)-7,8-dihydropterin. 7,8-Dihydroneopterin <=> Glycolaldehyde + 6-(Hydroxymethyl)-7,8-dihydropterin (R03504, EC 4.1.2.25). Catalysed by 7,8-dihydroneopterin aldolase/epimerase/oxygenase: 125841089.
5) 6-(Hydroxymethyl)-7,8-dihydropterin => 6-Hydroxymethyl-7,8-dihydropterin diphosphate. ATP + 6-(Hydroxymethyl)-7,8-dihydropterin <=> AMP + 6-Hydroxymethyl-7,8-dihydropterin diphosphate (R03503, EC 2.7.6.3). Catalysed by 2-amino-4-hydroxy-6-hydroxymethyldihydropteridine diphosphokinase / dihydropteroate synthase: 125829813.
6) From the product of step 4: 6-(Hydroxymethyl)-7,8-dihydropterin => Dihydropteroate. 6-(Hydroxymethyl)-7,8-dihydropterin + 4-Aminobenzoate <=> Dihydropteroate + H2O (R03066, EC 2.5.1.15). Catalysed by 2-amino-4-hydroxy-6-hydroxymethyldihydropteridine diphosphokinase / dihydropteroate synthase: 125829813.
7) From the product of step 5: 6-Hydroxymethyl-7,8-dihydropterin diphosphate => Dihydropteroate. 6-Hydroxymethyl-7,8-dihydropterin diphosphate + 4-Aminobenzoate <=> Diphosphate + Dihydropteroate (R03067, EC 2.5.1.15). Catalysed by 2-amino-4-hydroxy-6-hydroxymethyldihydropteridine diphosphokinase / dihydropteroate synthase: 125829813.
8) Dihydropteroate => Dihydrofolate. ATP + Dihydropteroate + L-Glutamate <=> ADP + Orthophosphate + Dihydrofolate (R02237, EC 6.3.2.12, 6.3.2.17). Catalysed by folylpolyglutamate synthase: 125831145; dihydrofolate synthase: 125834359.
9) Dihydrofolate <=> Tetrahydrofolate. Tetrahydrofolate + NAD+ <=> Dihydrofolate + NADH + H+ (R00936, EC 1.5.1.3). Catalysed by dihydrofolate reductase / thymidylate synthase: 125816649. Alternatively: Tetrahydrofolate + NADP+ <=> Dihydrofolate + NADPH + H+ (R00939, EC 1.5.1.3). Catalysed by dihydrofolate reductase / thymidylate synthase: 125816649.

Riboflavin biosynthesis, plants and bacteria, GTP => riboflavin/FMN/FAD (module M00125, partly present):
1) GTP => 2,5-Diamino-6-(5-phospho-D-ribosylamino)pyrimidin-4(3H)-one. Reaction R00425 (125837178), as in step 1 of module M00840.
2) 2,5-Diamino-6-(5-phospho-D-ribosylamino)pyrimidin-4(3H)-one => 5-Amino-6-(5'-phosphoribosylamino)uracil. Reaction R03459.
3) 5-Amino-6-(5'-phosphoribosylamino)uracil => 5-Amino-6-(5'-phospho-D-ribitylamino)uracil. Reaction R03458.
4) 5-Amino-6-(5'-phospho-D-ribitylamino)uracil => 5-Amino-6-(1-D-ribitylamino)uracil. 5-Amino-6-(5'-phospho-D-ribitylamino)uracil + H2O <=> 5-Amino-6-(1-D-ribitylamino)uracil + Orthophosphate (R07280, EC 3.1.3.104). Catalysed by FMN hydrolase / 5-amino-6-(5-phospho-D-ribitylamino)uracil phosphatase: 125819612; 5-amino-6-(5-phospho-D-ribitylamino)uracil phosphatase: 125826802.
5) New starting compound: D-Ribulose 5-phosphate => L-3,4-Dihydroxybutan-2-one 4-phosphate. D-Ribulose 5-phosphate <=> L-3,4-Dihydroxybutan-2-one 4-phosphate + Formate (R07281, EC 4.1.99.12). Catalysed by 3,4-dihydroxy 2-butanone 4-phosphate synthase / GTP cyclohydrolase II: 125837178.
6) 5-Amino-6-(1-D-ribitylamino)uracil + L-3,4-Dihydroxybutan-2-one 4-phosphate => 6,7-Dimethyl-8-(D-ribityl)lumazine. Reaction R04457.
7) 6,7-Dimethyl-8-(D-ribityl)lumazine => Riboflavin. 2 6,7-Dimethyl-8-(D-ribityl)lumazine <=> Riboflavin + 5-Amino-6-(1-D-ribitylamino)uracil (R00066, EC 2.5.1.9). Catalysed by riboflavin synthase: 125817621.
8) Riboflavin => FMN. Reaction R00549.
9) FMN => FAD. ATP + FMN <=> Diphosphate + FAD (R00161, EC 2.7.7.2). Catalysed by FAD synthetase: 125818756.

Thiamine biosynthesis, plants, AIR (+ NAD+) => TMP/thiamine/TPP (module M00897, partly present):
1) Glycine + NAD+ => ADP-5-ethyl-4-methylthiazole-2-carboxylate. NAD+ + Glycine + [Protein]-L-cysteine <=> ADP-5-ethyl-4-methylthiazole-2-carboxylate + Nicotinamide + [Protein]-dehydroalanine + 3 H2O (R10685, EC 2.4.2.60). Catalysed by cysteine-dependent adenosine diphosphate thiazole synthase: 125840958.
2) ADP-5-ethyl-4-methylthiazole-2-carboxylate => 2-(2-Carboxy-4-methylthiazol-5-yl)ethyl phosphate. Reaction R10711.
3) New starting compound: Aminoimidazole ribotide => 4-Amino-2-methyl-5-(phosphooxymethyl)pyrimidine. Aminoimidazole ribotide + S-Adenosyl-L-methionine <=> 4-Amino-2-methyl-5-(phosphooxymethyl)pyrimidine + 5'-Deoxyadenosine + L-Methionine + Formate + CO (R03472, EC 4.1.99.17). Catalysed by phosphomethylpyrimidine synthase: 125835124.
4) 4-Amino-2-methyl-5-(phosphooxymethyl)pyrimidine => 4-Amino-5-hydroxymethyl-2-methylpyrimidine diphosphate. ATP + 4-Amino-2-methyl-5-(phosphooxymethyl)pyrimidine <=> ADP + 4-Amino-5-hydroxymethyl-2-methylpyrimidine diphosphate (R04509, EC 2.7.4.7). Catalysed by hydroxymethylpyrimidine kinase / phosphomethylpyrimidine kinase / thiamine-phosphate diphosphorylase: 125816329.
5) 4-Amino-5-hydroxymethyl-2-methylpyrimidine diphosphate + 2-(2-Carboxy-4-methylthiazol-5-yl)ethyl phosphate => Thiamin monophosphate. 4-Amino-5-hydroxymethyl-2-methylpyrimidine diphosphate + 2-(2-Carboxy-4-methylthiazol-5-yl)ethyl phosphate <=> Thiamin monophosphate + Diphosphate + CO2 (R10712, EC 2.5.1.3). Catalysed by hydroxymethylpyrimidine kinase / phosphomethylpyrimidine kinase / thiamine-phosphate diphosphorylase: 125816329.
6) Thiamin monophosphate => Thiamine. Reaction R02135.
7) Thiamine => Thiamin diphosphate. ATP + Thiamine <=> AMP + Thiamin diphosphate (R00619, EC 2.7.6.2). Catalysed by thiamine pyrophosphokinase: 125808219.

Siroheme biosynthesis, glutamyl-tRNA => siroheme (module M00846, partly present):
1) L-Glutamyl-tRNA(Glu) => (S)-4-Amino-5-oxopentanoate. Reaction R04109.
2) (S)-4-Amino-5-oxopentanoate => 5-Aminolevulinate. Reaction R02272.
3) 5-Aminolevulinate => Porphobilinogen. 2 5-Aminolevulinate <=> Porphobilinogen + 2 H2O (R00036, EC 4.2.1.24). Catalysed by porphobilinogen synthase: 125826108.
4) Porphobilinogen => Hydroxymethylbilane. 4 Porphobilinogen + H2O <=> Hydroxymethylbilane + 4 Ammonia (R00084, EC 2.5.1.61). Catalysed by hydroxymethylbilane synthase: 125808715.
5) Hydroxymethylbilane => Uroporphyrinogen III. Hydroxymethylbilane <=> Uroporphyrinogen III + H2O (R03165, EC 4.2.1.75). Catalysed by uroporphyrinogen-III synthase: 125827631.
6) Uroporphyrinogen III => Precorrin 2. 2 S-Adenosyl-L-methionine + Uroporphyrinogen III <=> 2 S-Adenosyl-L-homocysteine + Precorrin 2 (R03194, EC 2.1.1.107). Catalysed by uroporphyrin-III C-methyltransferase: 125833761.
7) Precorrin 2 => Sirohydrochlorin. Reaction R03947.
8) Sirohydrochlorin => Siroheme. Reaction R02864.

NAD biosynthesis, aspartate => quinolinate => NAD (module M00115, partly present):
1) L-Aspartate => Iminoaspartate. Reaction R00481 or R07410 or R07407.
2) Iminoaspartate => Quinolinate. Quinolinate + 2 H2O + Orthophosphate <=> Iminoaspartate + Glycerone phosphate (R04292, EC 2.5.1.72). Catalysed by quinolinate synthase: 125824062.
3) Quinolinate => Nicotinate D-ribonucleotide. Reaction R03348.
4) Nicotinate D-ribonucleotide => Deamino-NAD+. ATP + Nicotinate D-ribonucleotide <=> Diphosphate + Deamino-NAD+ (R03005, EC 2.7.7.1, 2.7.7.18). Catalysed by nicotinamide mononucleotide adenylyltransferase: 125840003.
5) Deamino-NAD+ => NAD+. ATP + Deamino-NAD+ + L-Glutamine + H2O <=> AMP + Diphosphate + NAD+ + L-Glutamate (R00257, EC 6.3.5.1). Catalysed by NAD+ synthase (glutamine-hydrolysing): 125826845.

Pantothenate biosynthesis, valine/L-aspartate => pantothenate (module M00119, partly present):
1) L-Valine <=> 3-Methyl-2-oxobutanoic acid. L-Valine + 2-Oxoglutarate <=> 3-Methyl-2-oxobutanoic acid + L-Glutamate (R01214, EC 2.6.1.42). Catalysed by branched-chain amino acid aminotransferase: 125822262.
2) 3-Methyl-2-oxobutanoic acid => 2-Dehydropantoate. 5,10-Methylenetetrahydrofolate + 3-Methyl-2-oxobutanoic acid + H2O <=> Tetrahydrofolate + 2-Dehydropantoate (R01226, EC 2.1.2.11). Catalysed by 3-methyl-2-oxobutanoate hydroxymethyltransferase: 125833469.
3) 2-Dehydropantoate => (R)-Pantoate. Reaction R02472.
4) New starting compound: L-Aspartate => beta-Alanine. Reaction R00489.
5) (R)-Pantoate + beta-Alanine => Pantothenate. ATP + (R)-Pantoate + beta-Alanine <=> AMP + Diphosphate + Pantothenate (R02473, EC 6.3.2.1). Catalysed by pantoate--beta-alanine ligase: 125825404.

Biotin biosynthesis, pimeloyl-ACP/CoA => biotin (module M00123, partly present):
1) Pimeloyl-[acyl-carrier protein] => 8-Amino-7-oxononanoate. Pimeloyl-[acyl-carrier protein] + L-Alanine <=> 8-Amino-7-oxononanoate + Acyl-carrier protein + CO2 (R10124, EC 2.3.1.47). Catalysed by 8-amino-7-oxononanoate synthase: 125808624.
2) New starting compound: Pimeloyl-CoA => 8-Amino-7-oxononanoate. Pimeloyl-CoA + L-Alanine <=> 8-Amino-7-oxononanoate + CoA + CO2 (R03210, EC 2.3.1.47). Catalysed by 8-amino-7-oxononanoate synthase: 125808624.
3) 8-Amino-7-oxononanoate => 7,8-Diaminononanoate. Reaction R03231.
4) 7,8-Diaminononanoate => Dethiobiotin. Reaction R03182.
5) Dethiobiotin => Biotin. Dethiobiotin + Sulfur donor + 2 S-Adenosyl-L-methionine + 2 e- + 2 H+ <=> Biotin + 2 L-Methionine + 2 5'-Deoxyadenosine (R01078, EC 2.8.1.6). Catalysed by biotin synthase: 125807393.

Further reactions:
  L-Glutamate => L-Glutamyl-tRNA(Glu). tRNA(Glu) + L-Glutamate + ATP <=> L-Glutamyl-tRNA(Glu) + Diphosphate + AMP (R05578, EC 6.1.1.17). Catalysed by glutamyl-tRNA synthetase: 125815485.
  Malonyl-[acp] methyl ester => 3-Ketoglutaryl-[acp] methyl ester. Malonyl-[acp] methyl ester + Malonyl-[acyl-carrier protein] <=> 3-Ketoglutaryl-[acp] methyl ester + CO2 + Acyl-carrier protein (R10115, EC 2.3.1.179). Catalysed by 3-oxoacyl-[acyl-carrier-protein] synthase II: 125836071.
  Glutaryl-[acp] methyl ester => 3-Ketopimeloyl-[acp] methyl ester. Glutaryl-[acp] methyl ester + Malonyl-[acyl-carrier protein] <=> 3-Ketopimeloyl-[acp] methyl ester + CO2 + Acyl-carrier protein (R10119, EC 2.3.1.179). Catalysed by 3-oxoacyl-[acyl-carrier-protein] synthase II: 125836071.
  4-Hydroxybenzoate + all-trans-Polyprenyl diphosphate => 4-Hydroxy-3-polyprenylbenzoate. all-trans-Polyprenyl diphosphate + 4-Hydroxybenzoate <=> 4-Hydroxy-3-polyprenylbenzoate + Diphosphate (R05000, EC 2.5.1.39). Catalysed by 4-hydroxybenzoate polyprenyltransferase: 125832088.
  3,4-Dihydroxy-5-polyprenylbenzoate => 3-Methoxy-4-hydroxy-5-polyprenylbenzoate. 3,4-Dihydroxy-5-polyprenylbenzoate + S-Adenosyl-L-methionine <=> 3-Methoxy-4-hydroxy-5-polyprenylbenzoate + S-Adenosyl-L-homocysteine (R08771, EC 2.1.1.114). Catalysed by polyprenyldihydroxybenzoate methyltransferase / 3-demethylubiquinol 3-O-methyltransferase: 125839293.
  3-Methoxy-4-hydroxy-5-polyprenylbenzoate => 2-Polyprenyl-6-methoxyphenol. 3-Methoxy-4-hydroxy-5-polyprenylbenzoate <=> 2-Polyprenyl-6-methoxyphenol + CO2 (R08772, EC 4.1.1.130). Catalysed by 4-hydroxy-3-methoxy-5-polyprenylbenzoate decarboxylase: 125829699.
  2-Polyprenyl-3-methyl-5-hydroxy-6-methoxy-1,4-benzoquinone => Ubiquinone. 2-Polyprenyl-3-methyl-5-hydroxy-6-methoxy-1,4-benzoquinone + S-Adenosyl-L-methionine <=> Ubiquinone + S-Adenosyl-L-homocysteine (R08781, EC 2.1.1.64). Catalysed by polyprenyldihydroxybenzoate methyltransferase / 3-demethylubiquinol 3-O-methyltransferase: 125839293.
  D-Mannose 6-phosphate <=> D-Mannose 1-phosphate (R01818, EC 5.4.2.8). Catalysed by phosphomannomutase: 125831513.
  L-Galactose => L-Galactono-1,4-lactone. L-Galactose + NAD+ <=> L-Galactono-1,4-lactone + NADH + H+ (R07675, EC 1.1.1.316). Catalysed by L-galactose dehydrogenase: 125815653.
  L-Galactono-1,4-lactone => Ascorbate. L-Galactono-1,4-lactone + 2 Ferricytochrome c <=> Ascorbate + 2 Ferrocytochrome c + 2 H+ (R00640, EC 1.3.2.3). Catalysed by L-galactono-1,4-lactone dehydrogenase: 125841043.
  L-Gulono-1,4-lactone => Ascorbate. L-Gulono-1,4-lactone + Oxygen <=> Ascorbate + Hydrogen peroxide (R10053, EC 1.1.3.8). Catalysed by L-gulonolactone oxidase: 125818800.
  2-Oxo-3-hydroxy-4-phosphobutanoate <=> O-Phospho-4-hydroxy-L-threonine. O-Phospho-4-hydroxy-L-threonine + 2-Oxoglutarate <=> 2-Oxo-3-hydroxy-4-phosphobutanoate + L-Glutamate (R05085, EC 2.6.1.52). Catalysed by phosphoserine aminotransferase: 125822804.
  Pyridoxine phosphate => Pyridoxal phosphate. Pyridoxine phosphate + Oxygen <=> Hydrogen peroxide + Pyridoxal phosphate (R00278, EC 1.4.3.5). Catalysed by pyridoxamine 5'-phosphate oxidase: 125831722.
  Pantetheine 4'-phosphate => Dephospho-CoA. ATP + Pantetheine 4'-phosphate <=> Diphosphate + Dephospho-CoA (R03035, EC 2.7.7.3). Catalysed by pantetheine-phosphate adenylyltransferase: 125825247.
  L-Glutamine => Carbamoyl phosphate. 2 ATP + L-Glutamine + HCO3- + H2O <=> 2 ADP + Orthophosphate + L-Glutamate + Carbamoyl phosphate (R00575, EC 6.3.5.5). Catalysed by carbamoyl-phosphate synthase large subunit: 125808040; carbamoyl-phosphate synthase small subunit: 125811640.
  Carbamoyl phosphate => N-Carbamoyl-L-aspartate. Carbamoyl phosphate + L-Aspartate <=> Orthophosphate + N-Carbamoyl-L-aspartate (R01397, EC 2.1.3.2). Catalysed by aspartate carbamoyltransferase catalytic subunit: 125835892.
  N-Carbamoyl-L-aspartate => (S)-Dihydroorotate. (S)-Dihydroorotate + H2O <=> N-Carbamoyl-L-aspartate (R01993, EC 3.5.2.3). Catalysed by dihydroorotase: 125836646.
  (S)-Dihydroorotate => Orotate. (S)-Dihydroorotate + Quinone <=> Orotate + Hydroquinone (R01868, EC 1.3.5.2). Catalysed by dihydroorotate dehydrogenase: 125837662.
  Orotate + 5-Phospho-alpha-D-ribose 1-diphosphate => Orotidine 5'-phosphate. Orotidine 5'-phosphate + Diphosphate <=> Orotate + 5-Phospho-alpha-D-ribose 1-diphosphate (R01870, EC 2.4.2.10). Catalysed by uridine monophosphate synthetase: 125818086.
  Orotidine 5'-phosphate => UMP. Orotidine 5'-phosphate <=> UMP + CO2 (R00965, EC 4.1.1.23). Catalysed by uridine monophosphate synthetase: 125818086.
  Pantothenate => D-4'-Phosphopantothenate. ATP + Pantothenate <=> ADP + D-4'-Phosphopantothenate (R03018, EC 2.7.1.33). Catalysed by type II pantothenate kinase: 125815760.
  UMP <=> UDP. ATP + UMP <=> ADP + UDP (R00158, EC 2.7.4.22). Catalysed by uridylate kinase: 125829765.
  10-Formyltetrahydrofolate => Tetrahydrofolate. Tetrahydrofolate + Formate + ATP <=> ADP + Orthophosphate + 10-Formyltetrahydrofolate (R00943, EC 6.3.4.3). Catalysed by formate--tetrahydrofolate ligase: 125836070.
  Octanoyl-[acp] => [Glycine cleavage system H]-N6-octanoyl-L-lysine. Octanoyl-[acp] + Glycine cleavage system H <=> [Glycine cleavage system H]-N6-octanoyl-L-lysine + Acyl-carrier protein (R12428, EC 2.3.1.181). Catalysed by lipoyl(octanoyl) transferase 2: 125822737.
  Homogentisate + all-trans-Nonaprenyl diphosphate => 2-Methyl-6-solanyl-1,4-benzoquinol. Homogentisate + all-trans-Nonaprenyl diphosphate <=> 2-Methyl-6-solanyl-1,4-benzoquinol + Diphosphate + CO2 (R08782, EC 2.5.1.117). Catalysed by homogentisate solanesyltransferase: 125830051.
  D-Ribose 5-phosphate + D-Glyceraldehyde 3-phosphate + L-Glutamine => Pyridoxal phosphate. D-Ribose 5-phosphate + D-Glyceraldehyde 3-phosphate + L-Glutamine <=> Pyridoxal phosphate + L-Glutamate + 3 H2O + Orthophosphate (R10089, EC 4.3.3.6). Catalysed by pyridoxal 5'-phosphate synthase pdxS subunit: 125807589; pyridoxal 5'-phosphate synthase pdxT subunit: 125817972.
  Chorismate => 4-Amino-4-deoxychorismate. Chorismate + L-Glutamine <=> 4-Amino-4-deoxychorismate + L-Glutamate (R01716, EC 2.6.1.85). Catalysed by para-aminobenzoate synthetase: 125821018.
  2,3-Dimethyl-5-phytylquinol <=> gamma-Tocopherol (R07502, EC 5.5.1.24). Catalysed by tocopherol cyclase: 125838841.
  2-Methyl-6-phytylquinol <=> delta-Tocopherol (R07503, EC 5.5.1.24). Catalysed by tocopherol cyclase: 125838841.
  Heme => Heme O. Heme + H2O + trans,trans-Farnesyl diphosphate <=> Heme O + Diphosphate (R07411, EC 2.5.1.141). Catalysed by heme o synthase: 125833693.
  GTP => 7,8-Dihydroneopterin 3'-triphosphate. GTP + H2O <=> 7,8-Dihydroneopterin 3'-triphosphate + Formate (R00424, EC 3.5.4.16). Catalysed by GTP cyclohydrolase IA: 125807705.
  4-Methyl-5-(2-phosphooxyethyl)thiazole + 4-Amino-5-hydroxymethyl-2-methylpyrimidine diphosphate => Thiamin monophosphate. 4-Amino-5-hydroxymethyl-2-methylpyrimidine diphosphate + 4-Methyl-5-(2-phosphooxyethyl)thiazole <=> Diphosphate + Thiamin monophosphate (R03223, EC 2.5.1.3). Catalysed by hydroxymethylpyrimidine kinase / phosphomethylpyrimidine kinase / thiamine-phosphate diphosphorylase: 125816329.
  Dihydrofolate <=> Folate. Dihydrofolate + NAD+ <=> Folate + NADH + H+ (R02235, EC 1.5.1.3). Catalysed by dihydrofolate reductase / thymidylate synthase: 125816649.
  Folate => Tetrahydrofolate. Tetrahydrofolate + 2 NAD+ <=> Folate + 2 NADH + 2 H+ (R00937, EC 1.5.1.3). Catalysed by dihydrofolate reductase / thymidylate synthase: 125816649.
  Tetrahydrofolate <=> THF-L-glutamate. ATP + Tetrahydrofolate + L-Glutamate <=> ADP + Orthophosphate + THF-L-glutamate (R00942, EC 6.3.2.17). Catalysed by folylpolyglutamate synthase: 125831145.
  Folate => Tetrahydrofolate. Tetrahydrofolate + 2 NADP+ <=> Folate + 2 NADPH + 2 H+ (R00940, EC 1.5.1.3). Catalysed by dihydrofolate reductase / thymidylate synthase: 125816649.
  Dihydrofolate <=> Folate. Dihydrofolate + NADP+ <=> Folate + NADPH + H+ (R02236, EC 1.5.1.3). Catalysed by dihydrofolate reductase / thymidylate synthase: 125816649.
  4-Amino-5-hydroxymethyl-2-methylpyrimidine => 4-Amino-2-methyl-5-(phosphooxymethyl)pyrimidine. ATP + 4-Amino-5-hydroxymethyl-2-methylpyrimidine <=> ADP + 4-Amino-2-methyl-5-(phosphooxymethyl)pyrimidine (R03471, EC 2.7.1.49). Catalysed by hydroxymethylpyrimidine kinase / phosphomethylpyrimidine kinase / thiamine-phosphate diphosphorylase: 125816329.
  Enzyme N6-(dihydrolipoyl)lysine <=> Enzyme N6-(lipoyl)lysine. Enzyme N6-(dihydrolipoyl)lysine + NAD+ <=> Enzyme N6-(lipoyl)lysine + NADH + H+ (R07618, EC 1.8.1.4). Catalysed by dihydrolipoyl dehydrogenase: 125828709.
  Pyridoxal <=> Pyridoxal phosphate. ATP + Pyridoxal <=> ADP + Pyridoxal phosphate (R00174, EC 2.7.1.35). Catalysed by pyridoxine kinase: 125822773.
  Pyridoxine <=> Pyridoxine phosphate. ATP + Pyridoxine <=> ADP + Pyridoxine phosphate (R01909, EC 2.7.1.35). Catalysed by pyridoxine kinase: 125822773.
  L-Cysteine => [Enzyme]-S-sulfanylcysteine. [Enzyme]-cysteine + L-Cysteine <=> [Enzyme]-S-sulfanylcysteine + L-Alanine (R07460, EC 2.8.1.7). Catalysed by cysteine desulfurase: 125822260.
  THF-polyglutamate <=> THF-polyglutamate. ATP + THF-polyglutamate(n) + L-Glutamate <=> ADP + Orthophosphate + THF-polyglutamate(n+1) (R04241, EC 6.3.2.17). Catalysed by folylpolyglutamate synthase: 125831145.

Modules complete in this genome:
  Adenine ribonucleotide biosynthesis, IMP => ADP,ATP (M00049)
  Glutathione biosynthesis, glutamate => glutathione (M00118)
  Lipoic acid biosynthesis, eukaryotes, octanoyl-ACP => dihydrolipoyl-H (M00882)
  Molybdenum cofactor biosynthesis, GTP => molybdenum cofactor (M00880)
  Phylloquinone biosynthesis, chorismate (+ phytyl-PP) => phylloquinol (M00932)
  Plastoquinone biosynthesis, homogentisate + solanesyl-PP => plastoquinol (M00933)
  Pyridoxal phosphate biosynthesis, R5P + glyceraldehyde-3P + glutamine => pyridoxal-P (M00916)
